One subsystem of 33039.31 (emmamglass/ProbioticsAndWomensHealth), a genome-scale metabolic model of Mediterraneibacter torques: 3 reactions and 3 genes.
The model file names no subsystems; reactions are grouped by the subsystem or pathway that their identifiers have in BiGG, VMH, KEGG or MetaCyc, so a group may be only a fragment of its pathway.
The model names genes by KEGG entries, such as noa:BKM31_32915. These are probably homologs, not this organism's own genes.

1. (R)-Prunasin beta-D-glucohydrolase, EC 3.2.1.118
   H2O + (R)-Prunasin <=> Mandelonitrile + ALPHA-D-GLUCOSE  (cytosol)
   Genes: noa:BKM31_32915 or tle:Tlet_1036

2. amygdalin beta-glucosidase, EC 3.2.1.117
   (R)-Prunasin + ALPHA-D-GLUCOSE <=> (R)-Amygdalin + H2O  (cytosol)
   Genes: noa:BKM31_32915 or tle:Tlet_1036

3. (5-Glutamyl)-peptide:amino-acid 5-glutamyltransferase, EC 2.3.2.2
   L-3-Cyanoalanine + L-Glutamate <=> gamma-Glutamyl-beta-cyanoalanine + H2O  (cytosol)
   Genes: hpaz:K756_11830

Subsystem: Cyanoamino acid metabolism